A KEGG organism pathway
Organism: Francisella philomiragia subsp. philomiragia ATCC 25017 (Prokaryotes > Bacteria > other Gammaproteobacteria > Francisella)
The steps and any description are KEGG's general ones. This genome's genes are matched to them by orthology.

[Genes]
  Fphi_1632: DNA-directed DNA polymerase [K02342; EC 2.7.7.7]
  Fphi_0349: DNA-directed DNA polymerase [K02337; EC 2.7.7.7]
  Fphi_0659: DNA-directed DNA polymerase [K02343; EC 2.7.7.7]
  Fphi_0286: DNA polymerase III, delta prime subunit [K02341; EC 2.7.7.7]
  Fphi_0651: DNA polymerase III, delta subunit [K02340; EC 2.7.7.7]
  Fphi_0618: DNA polymerase III (CHI subunit) protein [K02339; EC 2.7.7.7]
  Fphi_0843: DNA-directed DNA polymerase [K02338; EC 2.7.7.7]
  Fphi_1687: replicative DNA helicase [K02314; EC 5.6.2.3]
  Fphi_1703: DNA primase [K02316; EC 2.7.7.101]
  Fphi_0702: single-strand DNA binding protein [K03111]
  Fphi_1519: Ribonuclease H [K03469; EC 3.1.26.4]
  Fphi_1387: Ribonuclease H [K03470; EC 3.1.26.4]
  Fphi_1013: DNA polymerase I [K02335; EC 2.7.7.7]
  Fphi_1338: DNA ligase (NAD(+)) [K01972; EC 6.5.1.2]

Name of this pathway: DNA replication - Francisella philomiragia subsp. philomiragia ATCC 25017
KEGG pathway fph03030
Class: Genetic Information Processing > Replication and repair
